Pathway: Carbon metabolism - Planococcus glaciei CNCTC7660
KEGG pathway pgla01200
Organism: Planococcus glaciei CNCTC7660
Projected from a reference pathway through KEGG orthologs, so not all of it need apply to this organism.
Only part of this genome's gene assignments is listed here.
Class: Pathway map

[Glycine cleavage system (module M00621, partly present)]
(1) Glycine + Lipoylprotein => [Protein]-S8-aminomethyldihydrolipoyllysine + CO2. Reaction R03425.
(2) [Protein]-S8-aminomethyldihydrolipoyllysine + Tetrahydrofolate <=> Dihydrolipoylprotein + 5,10-Methylenetetrahydrofolate + Ammonia (R04125, EC 2.1.2.10). Catalysed by glycine cleavage system T protein (aminomethyltransferase): gcvT (HF394_15415).
(3) Dihydrolipoylprotein => Lipoylprotein. Dihydrolipoylprotein + NAD+ <=> Lipoylprotein + NADH + H+ (R03815, EC 1.8.1.4). Catalysed by dihydrolipoyl dehydrogenase: lpdA (HF394_00820), lpdA (HF394_15565).
(4) From the substrate of step 2: Glycine + Tetrahydrofolate => Ammonia + 5,10-Methylenetetrahydrofolate. Glycine + Tetrahydrofolate + NAD+ <=> 5,10-Methylenetetrahydrofolate + Ammonia + CO2 + NADH + H+ (R01221, EC 1.4.1.27). Catalysed by dihydrolipoyl dehydrogenase: lpdA; glycine cleavage system T protein (aminomethyltransferase): gcvT.

[Further reactions]
- Fumarate <=> (S)-Malate. (S)-Malate <=> Fumarate + H2O (R01082, EC 4.2.1.2). Catalysed by fumarate hydratase, class II: fumC (HF394_09225).
- Succinate <=> Succinyl-CoA. ATP + Succinate + CoA <=> ADP + Orthophosphate + Succinyl-CoA (R00405, EC 6.2.1.5). Catalysed by succinyl-CoA synthetase alpha subunit: sucD (HF394_00205); succinyl-CoA synthetase beta subunit: sucC (HF394_00210).
- D-Fructose 1,6-bisphosphate => D-Fructose 6-phosphate. D-Fructose 1,6-bisphosphate + H2O <=> D-Fructose 6-phosphate + Orthophosphate (R00762, EC 3.1.3.11). Catalysed by fructose-1,6-bisphosphatase II: glpX (HF394_03005).
- Pyruvate => Oxaloacetate. ATP + Pyruvate + HCO3- <=> ADP + Orthophosphate + Oxaloacetate (R00344, EC 6.4.1.1). Catalysed by pyruvate carboxylase: pyc (HF394_00740).
- 2-Oxoglutarate <=> Isocitrate. Isocitrate + NADP+ <=> 2-Oxoglutarate + CO2 + NADPH + H+ (R00267, EC 1.1.1.42). Catalysed by isocitrate dehydrogenase: icd (HF394_14300).
- Phosphoenolpyruvate => Pyruvate. ATP + Pyruvate <=> ADP + Phosphoenolpyruvate (R00200, EC 2.7.1.40). Catalysed by pyruvate kinase: pyk (HF394_14285).
- Acetate => Acetyl-CoA. ATP + Acetate + CoA <=> AMP + Diphosphate + Acetyl-CoA (R00235, EC 6.2.1.1). Catalysed by acetyl-CoA synthetase: acsA (HF394_13970).
- D-Ribulose 5-phosphate + Formaldehyde <=> D-arabino-Hex-3-ulose 6-phosphate (R05338, EC 4.1.2.43). Catalysed by 3-hexulose-6-phosphate synthase: hxlA (HF394_18245).
- Pyruvate => Acetyl-CoA. Pyruvate + CoA + NAD+ <=> Acetyl-CoA + CO2 + NADH + H+ (R00209, EC 1.2.1.104). Catalysed by dihydrolipoyl dehydrogenase: lpdA.
- 2-Oxoglutarate => Succinyl-CoA. 2-Oxoglutarate + CoA + NAD+ <=> Succinyl-CoA + CO2 + NADH + H+ (R08549, EC 1.2.1.105). Catalysed by dihydrolipoyl dehydrogenase: lpdA.
- L-Serine => Ammonia + Pyruvate. L-Serine <=> Pyruvate + Ammonia (R00220, EC 4.3.1.19). Catalysed by threonine dehydratase: ilvA (HF394_11530).

[Modules complete in this genome]
- Formaldehyde assimilation, ribulose monophosphate pathway (M00345)
